B_producta (DriesClose/Validation-PaRMMoSaHN): octane oxidation
Organism: an organism or community that the file does not name
57 reactions and 5 genes.

1. 2,5-dioxopentanoate:NADP+ 5-oxidoreductase (rxn00196_c0), EC 1.2.1.3, 1.1.1.70
   H2O + NADP + 2,5-Dioxopentanoate ⇌ 2 H+ + 2-Oxoglutarate + NADPH  (cytosol)
   Genes: OCPOBL_10960 or OCPOBL_13455

2. Acetaldehyde:NAD+ oxidoreductase (rxn00506_c0), EC 1.2.1.3, 1.1.1.70
   H2O + NAD + Acetaldehyde → 2 H+ + NADH + Acetate  (cytosol)
   Genes: OCPOBL_10960 or OCPOBL_13455

3. 3-aminopropanal:NAD+ oxidoreductase (rxn00653_c0), EC 1.2.1.3, 1.1.1.70
   2 H+ + NADH + beta-Alanine ⇌ H2O + NAD + 3-Aminopropanal  (cytosol)
   Genes: OCPOBL_10960 or OCPOBL_13455

4. Butanoate:CoA ligase (AMP-forming) (rxn00873_c0), EC 6.2.1.2, 6.2.1.3
   ATP + CoA + Butyrate → PPi + H+ + AMP + Butyryl-CoA  (cytosol)
   Genes: OCPOBL_06055 or OCPOBL_27065

5. Palmitate:CoA ligase (AMP-forming) (rxn00947_c0), EC 6.2.1.2, 6.2.1.3
   ATP + CoA + Palmitate → PPi + H+ + AMP + Palmitoyl-CoA  (cytosol)
   Genes: OCPOBL_06055 or OCPOBL_27065

6. D-Glyceraldehyde:NAD+ oxidoreductase (rxn01286_c0), EC 1.2.1.3, 1.1.1.70
   H2O + NAD + D-Glyceraldehyde → 2 H+ + NADH + Glycerate  (cytosol)
   Genes: OCPOBL_10960 or OCPOBL_13455

7. 4-Aminobutyraldehyde:NAD+ oxidoreductase (rxn01459_c0), EC 1.2.1.3, 1.1.1.70
   H2O + NADP + 4-Aminobutanal → 2 H+ + NADPH + GABA  (cytosol)
   Genes: OCPOBL_10960 or OCPOBL_13455

8. 4-aminobutanal:NAD+ 1-oxidoreductase (rxn01851_c0), EC 1.2.1.3, 1.1.1.70
   H2O + NAD + 4-Aminobutanal → 2 H+ + NADH + GABA  (cytosol)
   Genes: OCPOBL_10960 or OCPOBL_13455

9. Indole-3-acetaldehyde:NAD+ oxidoreductase (rxn01937_c0), EC 1.2.1.3, 1.1.1.70
   H2O + NAD + Indoleacetaldehyde ⇌ 2 H+ + NADH + Indoleacetate  (cytosol)
   Genes: OCPOBL_10960 or OCPOBL_13455

10. 2-Propyn-1-al:NAD+ oxidoreductase (rxn02106_c0), EC 1.2.1.3, 1.1.1.70
   H2O + NAD + 2-Propyn-1-al ⇌ 2 H+ + NADH + Propynoate  (cytosol)
   Genes: OCPOBL_10960 or OCPOBL_13455

11. D-Glucuronolactone:NAD+ oxidoreductase (rxn02122_c0), EC 1.2.1.3, 1.1.1.70
   2 H2O + NAD + Glucurone → 3 H+ + NADH + D-Glucarate  (cytosol)
   Genes: OCPOBL_10960 or OCPOBL_13455

12. 4-Trimethylammoniobutanal:NAD+ 1-oxidoreductase (rxn02350_c0), EC 1.2.1.3, 1.1.1.70
   H2O + NAD + 4-Trimethylammoniobutanal ⇌ 2 H+ + NADH + gamma-butyrobetaine  (cytosol)
   Genes: OCPOBL_10960 or OCPOBL_13455

13. 3,4-Dihydroxyphenylacetaldehyde:NAD+ oxidoreductase (rxn02364_c0), EC 1.2.1.3, 1.1.1.70
   H2O + NAD + Protocatechuatealdehyde ⇌ 2 H+ + NADH + Homoprotocatechuate  (cytosol)
   Genes: OCPOBL_10960 or OCPOBL_13455

14. (S)-Methylmalonate semialdehyde:NAD+ oxidoreductase (rxn02729_c0), EC 1.2.1.3, 1.1.1.70
   H2O + NAD + 3-Oxo-2-methylpropanoate ⇌ 2 H+ + NADH + Methylmalonate  (cytosol)
   Genes: OCPOBL_10960 or OCPOBL_13455

15. Imidazole acetaldehyde:NAD+ oxidoreductase (rxn02853_c0), EC 1.2.1.3, 1.1.1.70
   H2O + NAD + Imidazole acetaldehyde ⇌ 2 H+ + NADH + 4-Imidazoleacetate  (cytosol)
   Genes: OCPOBL_10960 or OCPOBL_13455

16. 3alpha,7alpha-Dihydroxy-5beta-cholestan-26-al:NAD+ oxidoreductase (rxn03106_c0), EC 1.2.1.3, 1.1.1.70
   H2O + NAD + 3alpha,7alpha-Dihydroxy-5beta-cholestan-26-al ⇌ 2 H+ + NADH + 3alpha,7alpha-Dihydroxy-5beta-cholestanate  (cytosol)
   Genes: OCPOBL_10960 or OCPOBL_13455

17. 3,4-Dihydroxymandelaldehyde:NAD+ oxidoreductase (rxn03335_c0), EC 1.2.1.3, 1.1.1.70
   H2O + NAD + 3,4-Dihydroxymandelaldehyde ⇌ 2 H+ + NADH + Dihydroxymandelic acid  (cytosol)
   Genes: OCPOBL_10960 or OCPOBL_13455

18. 3-Methoxy-4-hydroxyphenylglycolaldehyde:NAD+ oxidoreductase (rxn03343_c0), EC 1.2.1.3, 1.1.1.70
   H2O + NAD + 3-Methoxy-4-hydroxyphenylglycolaldehyde ⇌ 2 H+ + NADH + Vanillylmandelic acid  (cytosol)
   Genes: OCPOBL_10960 or OCPOBL_13455

19. 5-Hydroxyindoleacetaldehyde:NAD+ oxidoreductase (rxn03354_c0), EC 1.2.1.3, 1.1.1.70
   H2O + NAD + 5-Hydroxyindoleacetaldehyde ⇌ 2 H+ + NADH + 5-Hydroxyindoleacetate  (cytosol)
   Genes: OCPOBL_10960 or OCPOBL_13455

20. N4-Acetylaminobutanal:NAD+ oxidoreductase (rxn03423_c0), EC 1.2.1.3, 1.1.1.70
   H2O + NAD + N4-Acetylaminobutanal ⇌ 2 H+ + NADH + 4-Acetamidobutanoate  (cytosol)
   Genes: OCPOBL_10960 or OCPOBL_13455

21. Chloroacetaldehyde:NAD+ oxidoreductase (rxn03598_c0), EC 1.2.1.3, 1.1.1.70
   H2O + NAD + 2-Chloroethanal ⇌ 2 H+ + NADH + Chloroacetic acid  (cytosol)
   Genes: OCPOBL_10960 or OCPOBL_13455

22. Aldehyde:NAD+ oxidoreductase (rxn04234_c0), EC 1.2.1.3, 1.1.1.70
   H2O + NAD + Perillaldehyde ⇌ 2 H+ + NADH + Perillic acid  (cytosol)
   Genes: OCPOBL_10960 or OCPOBL_13455

23. FACOAL140(ISO) (rxn05247_c0), EC 6.2.1.2, 6.2.1.3
   ATP + CoA + fa1 → PPi + AMP + fa1coa  (cytosol)
   Genes: OCPOBL_06055 or OCPOBL_27065

24. FACOAL150(anteiso) (rxn05248_c0), EC 6.2.1.2, 6.2.1.3
   ATP + CoA + fa4 → PPi + AMP + fa4coa  (cytosol)
   Genes: OCPOBL_06055 or OCPOBL_27065

25. FACOAL150(ISO) (rxn05249_c0), EC 6.2.1.2, 6.2.1.3
   ATP + CoA + fa3 → PPi + AMP + fa3coa  (cytosol)
   Genes: OCPOBL_06055 or OCPOBL_27065

26. FACOAL160(ISO) (rxn05250_c0), EC 6.2.1.2, 6.2.1.3
   ATP + CoA + fa6 → PPi + AMP + fa6coa  (cytosol)
   Genes: OCPOBL_06055 or OCPOBL_27065

27. FACOAL170(anteiso) (rxn05251_c0), EC 6.2.1.2, 6.2.1.3
   ATP + CoA + fa12 → PPi + AMP + fa12coa  (cytosol)
   Genes: OCPOBL_06055 or OCPOBL_27065

28. FACOAL170(ISO) (rxn05252_c0), EC 6.2.1.2, 6.2.1.3
   ATP + CoA + fa11 → PPi + AMP + fa11coa  (cytosol)
   Genes: OCPOBL_06055 or OCPOBL_27065

29. acyl-coenzyme A ligase (rxn05736_c0), EC 6.2.1.2, 6.2.1.3
   ATP + CoA + Myristic acid → PPi + H+ + AMP + Myristoyl-CoA  (cytosol)
   Genes: OCPOBL_06055 or OCPOBL_27065

30. Rubredoxin:NAD+ oxidoreductase (rxn06071_c0), EC 1.18.1.3
   H+ + NAD + 2 Reduced rubredoxin ⇌ NADH + 2 Oxidized rubredoxin  (cytosol)
   Genes: OCPOBL_24070

31. fatty-acid-CoA ligase (decanoate transport via vectoral Co-A coupling) (rxn08448_c0), EC 6.2.1.2, 6.2.1.3
   ATP [cytosol] + CoA [cytosol] + H+ [extracellular space] + Decanoate [extracellular space] → PPi [cytosol] + 2 H+ [cytosol] + AMP [cytosol] + Decanoyl-CoA [cytosol]
   Genes: OCPOBL_06055 or OCPOBL_27065

32. fatty-acid-CoA ligase (dodecanoate transport via vectoral Co-A coupling) (rxn08449_c0), EC 6.2.1.2, 6.2.1.3
   ATP [cytosol] + CoA [cytosol] + H+ [extracellular space] + ddca [extracellular space] → PPi [cytosol] + 2 H+ [cytosol] + AMP [cytosol] + Lauroyl-CoA [cytosol]
   Genes: OCPOBL_06055 or OCPOBL_27065

33. fatty-acid-CoA ligase (tetradecanoate transport via vectoral Co-A coupling) (rxn08450_c0), EC 6.2.1.2, 6.2.1.3
   ATP [cytosol] + CoA [cytosol] + H+ [extracellular space] + Myristic acid [extracellular space] → PPi [cytosol] + 2 H+ [cytosol] + AMP [cytosol] + Myristoyl-CoA [cytosol]
   Genes: OCPOBL_06055 or OCPOBL_27065

34. fatty-acid-CoA ligase (tetradecenoate transport via vectoral Co-A coupling) (rxn08451_c0), EC 6.2.1.2, 6.2.1.3
   ATP [cytosol] + CoA [cytosol] + H+ [extracellular space] + tetradecenoate [extracellular space] → PPi [cytosol] + H+ [cytosol] + AMP [cytosol] + Tetradecenoyl-CoA [cytosol]
   Genes: OCPOBL_06055 or OCPOBL_27065

35. fatty-acid-CoA ligase (hexadecanoate transport via vectoral Co-A coupling) (rxn08452_c0), EC 6.2.1.2, 6.2.1.3
   ATP [cytosol] + CoA [cytosol] + H+ [extracellular space] + Palmitate [extracellular space] → PPi [cytosol] + 2 H+ [cytosol] + AMP [cytosol] + Palmitoyl-CoA [cytosol]
   Genes: OCPOBL_06055 or OCPOBL_27065

36. fatty-acid-CoA ligase (hexadecenoate transport via vectoral Co-A coupling) (rxn08453_c0), EC 6.2.1.2, 6.2.1.3
   ATP [cytosol] + CoA [cytosol] + H+ [extracellular space] + hexadecenoate [extracellular space] → PPi [cytosol] + H+ [cytosol] + AMP [cytosol] + Hexadecenoyl-CoA [cytosol]
   Genes: OCPOBL_06055 or OCPOBL_27065

37. fatty-acid-CoA ligase (octadecanoate transport via vectoral Co-A coupling) (rxn08454_c0), EC 6.2.1.2, 6.2.1.3
   ATP [cytosol] + CoA [cytosol] + H+ [extracellular space] + ocdca [extracellular space] → PPi [cytosol] + 2 H+ [cytosol] + AMP [cytosol] + strcoa [cytosol]
   Genes: OCPOBL_06055 or OCPOBL_27065

38. fatty-acid-CoA ligase (octadecenoate transport via vectoral Co-A coupling) (rxn08455_c0), EC 6.2.1.2, 6.2.1.3
   ATP [cytosol] + CoA [cytosol] + H+ [extracellular space] + octadecenoate [extracellular space] → PPi [cytosol] + H+ [cytosol] + AMP [cytosol] + Octadecenoyl-CoA [cytosol]
   Genes: OCPOBL_06055 or OCPOBL_27065

39. fatty-acid-CoA ligase (hexanoate transport via vectoral Co-A coupling) (rxn08456_c0), EC 6.2.1.2, 6.2.1.3
   ATP [cytosol] + CoA [cytosol] + H+ [extracellular space] + Hexanoate [extracellular space] → PPi [cytosol] + 2 H+ [cytosol] + AMP [cytosol] + Hexanoyl-CoA [cytosol]
   Genes: OCPOBL_06055 or OCPOBL_27065

40. fatty-acid-CoA ligase (octanoate transport via vectoral Co-A coupling) (rxn08457_c0), EC 6.2.1.2, 6.2.1.3
   ATP [cytosol] + CoA [cytosol] + H+ [extracellular space] + octanoate [extracellular space] → PPi [cytosol] + 2 H+ [cytosol] + AMP [cytosol] + Octanoyl-CoA [cytosol]
   Genes: OCPOBL_06055 or OCPOBL_27065

41. fatty-acid--CoA ligase (octadecynoate) (rxn09447_c0), EC 6.2.1.2, 6.2.1.3
   ATP + CoA + octadecynoate → PPi + AMP + Octadecynoyl-CoA  (cytosol)
   Genes: OCPOBL_06055 or OCPOBL_27065

42. acyl-coenzyme A ligase (rxn09449_c0), EC 6.2.1.2, 6.2.1.3
   ATP + CoA + ocdca → PPi + H+ + AMP + strcoa  (cytosol)
   Genes: OCPOBL_06055 or OCPOBL_27065

43. acyl-coenzyme A ligase (rxn09452_c0), EC 6.2.1.2, 6.2.1.3
   ATP + CoA + ddca → PPi + H+ + AMP + Lauroyl-CoA  (cytosol)
   Genes: OCPOBL_06055 or OCPOBL_27065

44. fatty-acid--CoA ligase (decanoate), peroxisomal (rxn09453_c0), EC 6.2.1.2, 6.2.1.3
   ATP + CoA + Decanoate → PPi + H+ + AMP + Decanoyl-CoA  (cytosol)
   Genes: OCPOBL_06055 or OCPOBL_27065

45. 1-octanal dehydrogenase (NAD+) (rxn09975_c0), EC 1.2.1.3, 1.1.1.70
   H2O + NAD + octanal ⇌ 2 H+ + NADH + octanoate  (cytosol)
   Genes: OCPOBL_10960 or OCPOBL_13455

46. octanoyl-CoA ligase (rxn09444_c0), EC 6.2.1.2, 6.2.1.3
   ATP + CoA + octanoate → PPi + H+ + AMP + Octanoyl-CoA  (cytosol)
   Genes: OCPOBL_06055 or OCPOBL_27065

47. fatty aldehyde dehydrogenase (rxn19124_c0), EC 1.2.1.3, 1.1.1.70
   H2O + NAD + 1-Octanal ⇌ 2 H+ + NADH + octanoate  (cytosol)
   Genes: OCPOBL_10960 or OCPOBL_13455

48. fatty-acid--CoA ligase (Iso-C16:1) (rxn10019_c0), EC 6.2.1.2, 6.2.1.3
   ATP + CoA + Fatty acid (Iso-C16:1) ⇌ PPi + H+ + AMP + Iso-C16:1 CoA  (cytosol)
   Genes: OCPOBL_06055 or OCPOBL_27065

49. fatty-acid--CoA ligase (anteiso-C17:1) (rxn10020_c0), EC 6.2.1.2, 6.2.1.3
   ATP + CoA + Fatty acid (Anteiso-C17:1) ⇌ PPi + H+ + AMP + Anteiso-C17:1 CoA  (cytosol)
   Genes: OCPOBL_06055 or OCPOBL_27065

50. fatty-acid--CoA ligase (Iso-C17:1) (rxn10021_c0), EC 6.2.1.2, 6.2.1.3
   ATP + CoA + Fatty acid (Iso-C17:1) ⇌ PPi + H+ + AMP + Iso-C17:1 CoA  (cytosol)
   Genes: OCPOBL_06055 or OCPOBL_27065

51. fatty-acid--CoA ligase (Iso-C14:0) (rxn10404_c0), EC 6.2.1.2, 6.2.1.3
   ATP + CoA + fa1 → PPi + AMP + Iso-C14:0 CoA  (cytosol)
   Genes: OCPOBL_06055 or OCPOBL_27065

52. fatty-acid--CoA ligase (anteiso-C15:0) (rxn10405_c0), EC 6.2.1.2, 6.2.1.3
   ATP + CoA + fa4 → PPi + AMP + Anteiso-C15:0 CoA  (cytosol)
   Genes: OCPOBL_06055 or OCPOBL_27065

53. fatty-acid--CoA ligase (Iso-C15:0) (rxn10406_c0), EC 6.2.1.2, 6.2.1.3
   ATP + CoA + fa3 → PPi + AMP + Iso-C15:0 CoA  (cytosol)
   Genes: OCPOBL_06055 or OCPOBL_27065

54. fatty-acid--CoA ligase (Iso-C16:0) (rxn10407_c0), EC 6.2.1.2, 6.2.1.3
   ATP + CoA + fa6 → PPi + AMP + Iso-C16:0 CoA  (cytosol)
   Genes: OCPOBL_06055 or OCPOBL_27065

55. fatty-acid--CoA ligase (Iso-C17:0) (rxn10409_c0), EC 6.2.1.2, 6.2.1.3
   ATP + CoA + fa11 → PPi + AMP + Iso-C17:0 CoA  (cytosol)
   Genes: OCPOBL_06055 or OCPOBL_27065

56. acyl coa transferase (c18:1(c9)) (rxn12282_c0), EC 6.2.1.2, 6.2.1.3
   ATP + CoA + Oleate → PPi + H+ + AMP + cis-octadec-9-enoyl-coa  (cytosol)
   Genes: OCPOBL_06055 or OCPOBL_27065

57. 3-Butyn-1-al:NAD+ oxidoreductase (rxn33160_c0), EC 1.2.1.3, 1.1.1.70
   H2O + NAD + 3-Butyn-1-al ⇌ 2 H+ + NADH + 3-Butynoate  (cytosol)
   Genes: OCPOBL_10960 or OCPOBL_13455

Genes: OCPOBL_10960, OCPOBL_13455, OCPOBL_06055, OCPOBL_27065, OCPOBL_24070